A KEGG organism pathway
Organism: Klebsiella pneumoniae subsp. pneumoniae KPNIH27 (Prokaryotes > Bacteria > Enterobacteria > Klebsiella)
Projected from a reference pathway through KEGG orthologs, so not all of it need apply to this organism.
Only part of this genome's gene assignments is listed here.

Reactions:
- L-Arginine <=> D-Arginine (R00567, EC 5.1.1.10). Catalysed by amino-acid racemase: KPNIH27_20925.
- L-Alanine <=> D-Alanine (R00401, EC 5.1.1.1). Catalysed by alanine racemase: alr (KPNIH27_01480).
- D-Alanine => D-Alanyl-D-alanine. ATP + 2 D-Alanine <=> ADP + Orthophosphate + D-Alanyl-D-alanine (R01150, EC 6.3.2.4). Catalysed by D-alanine-D-alanine ligase: ddl (KPNIH27_03940).
- L-Glutamine <=> D-Glutamine (R00579, EC 5.1.1.10). Catalysed by amino-acid racemase: KPNIH27_20925.
- D-Glutamate => UDP-N-acetylmuramoyl-L-alanyl-D-glutamate. ATP + UDP-N-acetylmuramoyl-L-alanine + D-Glutamate <=> ADP + Orthophosphate + UDP-N-acetylmuramoyl-L-alanyl-D-glutamate (R02783, EC 6.3.2.9). Catalysed by UDP-N-acetylmuramoylalanine--D-glutamate ligase: murD (KPNIH27_03920).
- L-Serine <=> D-Serine (R00589, EC 5.1.1.10). Catalysed by amino-acid racemase: KPNIH27_20925.
- D-Serine <=> Pyruvate. D-Serine <=> Pyruvate + Ammonia (R00221, EC 4.3.1.18). Catalysed by D-serine dehydratase: KPNIH27_03170, KPNIH27_25120.
- L-Ornithine <=> D-Ornithine (R00672, EC 5.1.1.10). Catalysed by amino-acid racemase: KPNIH27_20925.
- L-Cysteine <=> D-Cysteine (R00903, EC 5.1.1.10). Catalysed by amino-acid racemase: KPNIH27_20925.
- LL-2,6-Diaminoheptanedioate <=> meso-2,6-Diaminoheptanedioate (R02735, EC 5.1.1.7). Catalysed by diaminopimelate epimerase: dapF (KPNIH27_00845).
- L-Lysine <=> D-Lysine (R00460, EC 5.1.1.10). Catalysed by amino-acid racemase: KPNIH27_20925.

The pathway described above: D-Amino acid metabolism - Klebsiella pneumoniae subsp. pneumoniae KPNIH27
KEGG pathway kpz00470
Class: Metabolism > Metabolism of other amino acids
